# Cardiolipin Biosynthesis CL(i-12:0/a-25:0/i-21:0/a-17:0)[rac] (SMP0427093)

Organism: Mus musculus
Category: Metabolite Pathway / Metabolic

## Description
Cardiolipin (CL) is an important component of the inner mitochondrial membrane where it constitutes about 20% of the total lipid composition. It is essential for the optimal function of numerous enzymes that are involved in mitochondrial energy metabolism (Wikipedia). Cardiolipin biosynthesis occurs mainly in the mitochondria, but there also exists an alternative synthesis route for CDP-diacylglycerol that takes place in the endoplasmic reticulum. This second route may supplement this pathway. All membrane-localized enzymes are coloured dark green in the image. First, dihydroxyacetone phosphate (or glycerone phosphate) from glycolysis is used by the cytosolic enzyme glycerol-3-phosphate dehydrogenase [NAD(+)] to synthesize sn-glycerol 3-phosphate. Second, the mitochondrial outer membrane enzyme glycerol-3-phosphate acyltransferase esterifies an acyl-group to the sn-1 position of sn-glycerol 3-phosphate to form 1-acyl-sn-glycerol 3-phosphate (lysophosphatidic acid or LPA). Third, the enzyme 1-acyl-sn-glycerol-3-phosphate acyltransferase converts LPA into phosphatidic acid (PA or 1,2-diacyl-sn-glycerol 3-phosphate) by esterifying an acyl-group to the sn-2 position of the glycerol backbone. PA is then transferred to the inner mitochondrial membrane to continue cardiolipin synthesis. Fourth, magnesium-dependent phosphatidate cytidylyltransferase catalyzes the conversion of PA into CDP-diacylglycerol. Fifth, CDP-diacylglycerol--glycerol-3-phosphate 3-phosphatidyltransferase synthesizes phosphatidylglycerophosphate (PGP). Sixth, phosphatidylglycerophosphatase and protein-tyrosine phosphatase dephosphorylates PGP to form phosphatidylglycerol (PG). Last, cardiolipin synthase catalyzes the synthesis of cardiolipin by transferring a phosphatidyl group from a second CDP-diacylglycerol to PG. It requires a divalent metal cation cofactor.

## References
PMID 3027100, PMID 3755721, PMID 3015943, PMID 1721057, PMID 16682971, PMID 16141072